Integrated stress response (ISR) signaling pathway - Agrobacterium sp. 13-2099-1-2
KEGG pathway agrz04156
Organism: Agrobacterium sp. 13-2099-1-2 (Prokaryotes > Bacteria > Alphaproteobacteria > Agrobacterium)
Derived from the reference map by orthology, which does not show that the pathway is active here.
Class: Cellular Processes > Cell growth and death

[Genes]
  A6U84_08600: tRNA-Ile [K14230]
  A6U84_10560: tRNA-Met [K14230]
  A6U84_12280: tRNA-Met [K14230]
  A6U84_17170: tRNA-Met [K14230]
  A6U84_18300: tRNA-Met [K14230]
  A6U84_19585: tRNA-Met [K14230]
  A6U84_22470: tRNA-Met [K14230]
  dnaK (A6U84_12565): (GenBank) molecular chaperone DnaK [K04043]
  groL (A6U84_01540): (GenBank) chaperonin GroEL [K04077; EC 5.6.1.7]
  A6U84_16995: gamma-glutamylcyclotransferase [K07232; EC 4.3.2.7]
